One subsystem of AGORA2 Salmonella enterica subsp enterica serovar Agona str 35 H 08, a genome-scale metabolic model of Salmonella enterica subsp enterica serovar Agona str 35 H 08, version 2.01: 12 reactions and 18 genes.

1. Alanine Racemase, EC 5.1.1.1
   L-alanine <=> D-alanine  (cytosol)
   Genes: 1265669.3.2390.peg or 1265669.3.2747.peg

2. D-alanine--D-alanine ligase (EC 6.3.2.4)
   2 D-alanine + ATP => ADP + D-Alanyl-D-alanine + H+ + phosphate  (cytosol)

3. D-Amino acid dehydrogenase, EC 1.4.99.1
   D-alanine + FAD + H2O => FADH2 + Ammonium + Pyruvate  (cytosol)
   Genes: SA35_RS17610 or WP_001266935.1

4. N-Acetyl-L-Aspartate Amidohydrolase, EC 3.5.1.15
   N-acetyl-L-aspartate(2-) + H2O => Acetate + L-aspartate  (cytosol)
   Genes: SA35_RS10865

5. Argininosuccinate Synthase, EC 6.3.4.5
   L-aspartate + ATP + L-citrulline => AMP + N(omega)-(L-Arginino)succinate + H+ + Diphosphate  (cytosol)
   Genes: 1265669.3.1940_23.peg

6. Argininosuccinate Lyase, EC 4.3.2.1
   N(omega)-(L-Arginino)succinate <=> L-arginine + Fumarate  (cytosol)
   Genes: 1265669.3.3562_26.peg or 1265669.3.826_25.peg

7. Asparagine Synthase (Glutamine-Hydrolysing), EC 6.3.5.4
   L-aspartate + ATP + L-glutamine + H2O => AMP + L-asparagine + L-glutamate + H+ + Diphosphate  (cytosol)
   Genes: 1265669.3.4713_11.peg

8. L Aspartate ammonia ligase ADP forming
   L-aspartate + ATP + Ammonium <=> ADP + L-asparagine + H+ + phosphate  (cytosol)
   Genes: SA35_RS09055 or WP_000442833.1

9. L-Asparagine Amidohydrolase / Cyanoamino Acid Metabolism / Nitrogen Metabolism Ec:3.5.1.1 Ec:3.5.1.38
   L-asparagine + H2O => L-aspartate + Ammonium  (cytosol)
   Genes: 1265669.3.1858_15.peg or 1265669.3.439_15.peg or 1265669.3.897_16.peg

10. asparagine synthetase, EC 6.3.1.1
   L-aspartate + ATP + Ammonium => AMP + L-asparagine + H+ + Diphosphate  (cytosol)
   Genes: 1265669.3.4348.peg

11. L-aspartase, EC 4.3.1.1
   L-aspartate => Fumarate + Ammonium  (cytosol)
   Genes: SA35_RS14110 or WP_000069440.1

12. Aspartate Transaminase, EC 2.6.1.1
   2-Oxoglutarate + L-aspartate <=> L-glutamate + Oxaloacetate  (cytosol)
   Genes: 1265669.3.3085.peg

Subsystem: Alanine and aspartate metabolism